AGORA2 Escherichia coli MS 182 1: Nucleotide interconversion
Organism: Escherichia coli MS 182 1
86 reactions and 73 genes.

reaction | equation | compartment | EC | gene rule | PMID
23PDE2: 2,3-Cyclic UMP 3-nucleotidohydrolase | 2,3-cyclic UMP(1-) + H2O => 3-UMP(2-) + H+ | cytosol | 3.1.4.16 | HMPREF9548_RS20540 | -
23PDE4: 2,3-Cyclic CMP 3-nucleotidohydrolase | 2,3-Cyclic CMP + H2O => 3-cmp + H+ | cytosol | 3.1.4.16 | HMPREF9548_RS20540 | -
23PDE7: 2,3-Cyclic AMP 3-nucleotidohydrolase | 2,3-Cyclic AMP + H2O => 3-AMP(2-) + H+ | cytosol | 3.1.4.16 | HMPREF9548_RS20540 | -
23PDE9: 2,3-Cyclic GMP 3-nucleotidohydrolase | 2,3-Cyclic GMP + H2O => 3-GMP + H+ | cytosol | 3.1.4.16 | HMPREF9548_RS20540 | -
ADK1: Adenylate Kinase | AMP + ATP <=> 2 ADP | cytosol | 2.7.4.3 | 749545.3.2255_17.peg | -
ADK3: Adentylate Kinase (GTP) | AMP + GTP <=> ADP + GDP | cytosol | 2.7.4.10, 2.7.4.4 | 749545.3.2255_17.peg | -
ADNCYC: Adenylate Cyclase | ATP => 3,5-cyclic AMP(1-) + Diphosphate | cytosol | 4.6.1.1 | (WP_000281700.1 or HMPREF9548_RS15045 or HMPREF9548_RS16730) or (HMPREF9548_RS16730 or HMPREF9548_RS15045 or WP_000281700.1) | -
PDE1: 3, 5-Cyclic-Nucleotide Phosphodiesterase | 3,5-cyclic AMP(1-) + H2O => AMP + H+ | cytosol | 3.1.4.17, 3.1.4.53 | HMPREF9548_RS15145 | -
ADPRDP: ADPribose Diphosphatase | ADPribose + H2O => AMP + 2 H+ + alpha-D-Ribose 5-phosphate | cytosol | 3.6.1.13 | WP_000917117.1 or HMPREF9548_RS15135 | -
AMPN: AMP nucleosidase | AMP + H2O => Adenine + alpha-D-Ribose 5-phosphate | cytosol | 3.2.2.4 | HMPREF9548_RS22440 or WP_001060244.1 | -
ADD: adenine deaminase | Adenine + H2O + H+ => Hypoxanthine + Ammonium | cytosol | 3.5.4.2 | WP_001065694.1 or HMPREF9548_RS07960 | -
HXAND: hypoxanthine dehydrogenase | H2O + Hypoxanthine + NAD+ => H+ + NADH + Xanthine | cytosol | 1.17.1.4 | HMPREF9548_RS20170 or HMPREF9548_RS09180 or HMPREF9548_RS09185 or HMPREF9548_RS09190 | -
PUNP7: Purine-Nucleoside Phosphorylase (Xanthosine) | phosphate + xanthosine <=> alpha-D-Ribose 1-phosphate + Xanthine | cytosol | 2.4.2.-, 2.4.2.1 | HMPREF9548_RS15865 or WP_000224877.1 | -
PUNP1: Purine-Nucleoside Phosphorylase (Adenosine) | Adenosine + phosphate <=> Adenine + alpha-D-Ribose 1-phosphate | cytosol | 2.4.2.1 | HMPREF9548_RS15865 or WP_000224877.1 | -
AP4AH: Ap4A hydrolase | P(1),P(4)-bis(5-adenosyl) tetraphosphate(4-) + H2O => 2 ADP + 2 H+ | cytosol | 3.6.1.41 | HMPREF9548_RS13980 | -
BPNT: 3, 5-Bisphosphate Nucleotidase | H2O + adenosine 3,5-bismonophosphate(4-) => AMP + phosphate | cytosol | 3.1.3.7, 3.1.3.97 | HMPREF9548_RS20545 | -
CNNH: 3,5-Cyclic-nucleotide 5-nucleotidohydrolase | 3,5-Cyclic nucleotide + H2O <=> Nucleoside 5-phosphate | cytosol | - | HMPREF9548_RS15145 | -
CYTDK1: ATPcytidine 5-Phosphotransferase | ATP + Cytidine => ADP + CMP + H+ | cytosol | 2.7.1.213, 2.7.1.48 | HMPREF9548_RS23225 or WP_001295424.1 or (HMPREF9548_RS17075 or WP_000808376.1) | -
CYTDK2: cytidine kinase (GTP) | Cytidine + GTP => CMP + GDP + H+ | cytosol | 2.7.1.213, 2.7.1.48 | HMPREF9548_RS23225 or WP_001295424.1 or (HMPREF9548_RS17075 or WP_000808376.1) | -
CYTK1: Cytidylate Kinase (CMP) | ATP + CMP <=> ADP + CDP | cytosol | 2.7.4.14, 2.7.4.25 | HMPREF9548_RS08210 or WP_000125016.1 | -
ADK5: adenylate kinase (CTP) | AMP + CTP <=> ADP + CDP | cytosol | - | 749545.3.2255_17.peg | -
NDPK3: Nucleoside-Diphosphate Kinase (ATP:CDP) | ATP + CDP <=> ADP + CTP | cytosol | 2.7.4.6 | HMPREF9548_RS01370 or WP_000963837.1 | -
DCTPD2: dCTP deaminase | CTP + H2O + H+ => Ammonium + UTP | cytosol | 3.5.4.13 | WP_001234767.1 or HMPREF9548_RS23220 | -
CTPS1: CTP Synthase (NH3) | ATP + Ammonium + UTP => ADP + CTP + 2 H+ + phosphate | cytosol | 6.3.4.2 | HMPREF9548_RS16970 or (HMPREF9548_RS05555 or WP_000207685.1) | -
RNTR3: ribonucleoside-triphosphate reductase (CTP) | CTP + Reduced thioredoxin => dCTP + H2O + Oxidized thioredoxin | cytosol | 1.17.4.2 | HMPREF9548_RS18515 | -
ADK8: adenylate kinase (dCTP) | AMP + dCTP <=> ADP + dCDP | cytosol | - | 749545.3.2255_17.peg | -
CYTK2: Cytidylate Kinase (dCMP) | ATP + dCMP <=> ADP + dCDP | cytosol | 2.7.4.13, 2.7.4.14, 2.7.4.25 | HMPREF9548_RS08210 or WP_000125016.1 | -
NDPK7: Nucleoside-Diphosphate Kinase (ATP:dCDP) | ATP + dCDP <=> ADP + dCTP | cytosol | 2.7.4.6 | HMPREF9548_RS01370 or WP_000963837.1 | -
DCTPD: dCTP deaminase | dCTP + H2O + H+ => dUTP + Ammonium | cytosol | 3.5.4.13 | HMPREF9548_RS23220 or WP_001234767.1 | -
ADK11: adenylate kinase (dUTP) | AMP + dUTP <=> ADP + dUDP | cytosol | - | 749545.3.2255_17.peg | -
NDPK6: Nucleoside-Diphosphate Kinase (ATP:dUDP) | ATP + dUDP <=> ADP + dUTP | cytosol | 2.7.4.6 | HMPREF9548_RS01370 or WP_000963837.1 | -
URIDK3: ATP:dUMP Phosphotransferase | ATP + dUMP <=> ADP + dUDP | cytosol | 3.2.1.18 | HMPREF9548_RS12470 or WP_001295237.1 or HMPREF9548_RS16090 | -
CYTDK4: UTPcytidine 5-phosphotransferase | Cytidine + UTP => CMP + H+ + UDP | cytosol | 2.7.1.48 | HMPREF9548_RS23225 or WP_001295424.1 or (WP_000808376.1 or HMPREF9548_RS17075) | -
NDPK2: Nucleoside-Diphosphate Kinase (ATP:UDP) | ATP + UDP <=> ADP + UTP | cytosol | 2.7.4.6 | 749545.3.4841_16.peg | -
RNTR4: ribonucleoside-triphosphate reductase (UTP) | Reduced thioredoxin + UTP => dUTP + H2O + Oxidized thioredoxin | cytosol | 1.17.4.2 | HMPREF9548_RS18515 | -
UTPATPT: Uridine triphosphate:AMP phosphotransferase | AMP + UTP <=> ADP + UDP | cytosol | 2.7.4.10 | 749545.3.2255_17.peg | -
RNDR3: Ribonucleoside-Diphosphate Reductase (CDP) | CDP + Reduced thioredoxin => dCDP + H2O + Oxidized thioredoxin | cytosol | 1.17.4.1 | HMPREF9548_RS04450 or (HMPREF9548_RS19010 and HMPREF9548_RS19005 and HMPREF9548_RS19015) or HMPREF9548_RS04455 | -
DGK1: Deoxyguanylate Kinase (dGMP:ATP) | ATP + dGMP <=> ADP + dGDP | cytosol | 2.7.4.12, 2.7.4.13, 2.7.4.8 | (WP_001295237.1 or HMPREF9548_RS16090 or HMPREF9548_RS12470) or (HMPREF9548_RS16090 or WP_001295237.1 or HMPREF9548_RS12470) | -
ADK9: adenylate kinase (dGTP) | AMP + dGTP <=> ADP + dGDP | cytosol | - | 749545.3.2255_17.peg | -
NDPK5: Nucleoside-Diphosphate Kinase (ATP:dGDP) | ATP + dGDP <=> ADP + dGTP | cytosol | 2.7.4.6 | HMPREF9548_RS01370 or WP_000963837.1 | -
NTPTP1: Nucleoside triphosphate tripolyhydrolase | dGTP + H2O => Deoxyguanosine + triphosphate(5-) | cytosol | 3.1.5.1 | WP_000057094.1 | -
ADK2: adenylate kinase (Inorganic triphosphate) | AMP + triphosphate(5-) <=> ADP + Diphosphate | cytosol | 2.7.4.3 | HMPREF9548_RS13130 or WP_001696974.1 | -
DURIK1: Deoxyuridine Kinase (ATP:Deoxyuridine) | ATP + Deoxyuridine => ADP + dUMP + H+ | cytosol | 2.7.1.145, 2.7.1.21 | (WP_000068079.1 or HMPREF9548_RS03355) or WP_001173673.1 | -
TMDS: Thymidylate Synthase | dUMP + 5,10-Methylenetetrahydrofolate => 7,8-Dihydrofolate + dTMP | cytosol | 2.1.1.45 | 749545.3.1333_20.peg or 749545.3.3682_20.peg | -
DTMPK: DTMP Kinase | ATP + dTMP => ADP + dTDP | cytosol | 2.7.4.12, 2.7.4.13, 2.7.4.9 | WP_001257000.1 or HMPREF9548_RS19500 | -
ADK10: adenylate kinase (dTTP) | AMP + dTTP <=> ADP + dTDP | cytosol | - | 749545.3.2255_17.peg | -
NDPK4: Nucleoside-Diphosphate Kinase (ATP:dTDP) | ATP + dTDP <=> ADP + dTTP | cytosol | 2.7.4.6 | HMPREF9548_RS01370 or WP_000963837.1 | -
DURIPP: Deoxyuridine Phosphorylase | Deoxyuridine + phosphate <=> 2-Deoxy-D-ribose 1-phosphate + uracil | cytosol | 2.4.2.1, 2.4.2.2, 2.4.2.3, 2.4.2.4 | HMPREF9548_RS15865 or WP_000224877.1 | -
GTPDPDP: guanosine-5-triphosphate,3-diphosphate diphosphatase | Guanosine 3-diphosphate 5-triphosphate + H2O => H+ + phosphate + Guanosine 3,5-bis(diphosphate) | cytosol | 3.6.1.40 | HMPREF9548_RS16865 or WP_001299253.1 | -
PPGPPDP: guanosine-3,5-bis(diphosphate) 3-diphosphatase | H2O + Guanosine 3,5-bis(diphosphate) => GDP + Diphosphate | cytosol | 3.1.7.2 | HMPREF9548_RS16080 or HMPREF9548_RS16990 | -
INSH: Inosine hydrolase | H2O + Inosine => Hypoxanthine + D-ribose | cytosol | 3.2.2.8 | HMPREF9548_RS13880 or HMPREF9548_RS04780 | -
NDPK1: Nucleoside-Diphosphate Kinase (ATP:GDP) | ATP + GDP <=> ADP + GTP | cytosol | 2.7.4.6 | HMPREF9548_RS01370 or WP_000963837.1 | -
NDPK10: Nucleoside-Diphosphate Kinase (ATP:DIDP) | ATP + dIDP <=> ADP + dITP(4-) | cytosol | 2.7.4.6 | WP_000963837.1 | -
NPPH: ATP:nucleoside-phosphate phosphotransferase | ATP + Nucleoside phosphate <=> ADP + Nucleoside diphosphate | cytosol | - | HMPREF9548_RS12470 or HMPREF9548_RS16090 or WP_001295237.1 | -
NTD6: 5-Nucleotidase (dAMP) | dAMP(2-) + H2O => 2-deoxyadenosine + phosphate | cytosol | 3.1.3.5, 3.1.3.89 | HMPREF9548_RS13100 | -
DADA: Deoxyadenosine Deaminase | 2-deoxyadenosine + H2O + H+ => Deoxyinosine + Ammonium | cytosol | 3.5.4.4 | WP_000567519.1 or HMPREF9548_RS0125265 | -
NTD7: 5-Nucleotidase (AMP) | AMP + H2O => Adenosine + phosphate | cytosol | 3.1.3.5 | HMPREF9548_RS13100 | -
ADNK1: Adenosine Kinase | Adenosine + ATP => ADP + AMP + H+ | cytosol | 2.7.1.20, 2.7.1.74 | WP_001269520.1 or HMPREF9548_RS17525 | -
NTD8: 5-Nucleotidase (dGMP) | dGMP + H2O => Deoxyguanosine + phosphate | cytosol | 3.1.3.5, 3.1.3.89 | HMPREF9548_RS13100 | -
PDE4: 3, 5-Cyclic-Nucleotide Phosphodiesterase | 3,5-cyclic GMP(1-) + H2O => GMP + H+ | cytosol | 3.1.4.17, 3.1.4.35 | HMPREF9548_RS15145 | -
GK1: Guanylate Kinase (GMP:ATP) | ATP + GMP <=> ADP + GDP | cytosol | 2.7.4.8 | (WP_001295237.1 or HMPREF9548_RS16090 or HMPREF9548_RS12470) or (HMPREF9548_RS12470 or WP_001295237.1 or HMPREF9548_RS16090) | -
GK2: guanylate kinase (GMPdATP) | dATP + GMP <=> dADP + GDP | cytosol | 2.7.4.8 | HMPREF9548_RS16090 or WP_001295237.1 or HMPREF9548_RS12470 | -
ADK7: adenylate kinase (dATP) | AMP + dATP <=> ADP + dADP | cytosol | - | 749545.3.2255_17.peg | -
NDPK8: Nucleoside-Diphosphate Kinase (ATP:dADP) | ATP + dADP <=> ADP + dATP | cytosol | 2.7.4.6 | HMPREF9548_RS01370 or WP_000963837.1 | -
r0345: ATP:AMP Phosphotransferase Ec:2.7.4.11 | ATP + dAMP(2-) <=> ADP + dADP | cytosol | 2.7.4.11 | HMPREF9548_RS13130 or WP_001696974.1 | -
GMPR: GMP Reductase | GMP + 2 H+ + NADPH => IMP + NADP+ + Ammonium | cytosol | 1.7.1.7 | 749545.3.1276.peg | -
ADSS: Adenylosuccinate Synthase | L-aspartate + GTP + IMP => N6-(1,2-Dicarboxyethyl)-AMP + GDP + 2 H+ + phosphate | cytosol | 6.3.4.4 | 749545.3.648.peg | -
IMPD: IMP Dehydrogenase | H2O + IMP + NAD+ => H+ + NADH + Xanthosine 5-phosphate | cytosol | 1.1.1.205 | 749545.3.4853_19.peg | -
GMPS2: GMP Synthase | ATP + L-glutamine + H2O + Xanthosine 5-phosphate => AMP + L-glutamate + GMP + 2 H+ + Diphosphate | cytosol | 6.3.5.2 | 749545.3.4852_17.peg | -
NTD9: 5-Nucleotidase (GMP) | GMP + H2O => Guanosine + phosphate | cytosol | 3.1.3.5 | HMPREF9548_RS13100 | -
GNNUC: Guanosine ribohydrolase | Guanosine + H2O => Guanine + D-ribose | cytosol | 3.2.2.1 | HMPREF9548_RS13880 or HMPREF9548_RS04780 | -
GSNK: guanosine kinase | ATP + Guanosine => ADP + GMP + H+ | cytosol | 2.7.1.73 | HMPREF9548_RS13115 | -
r1384: Guanosine Aminohydrolase | Guanosine + H2O + H+ <=> Ammonium + xanthosine | cytosol | 3.5.4.15 | HMPREF9548_RS03830 | -
XTSNH: Xanthosine hydrolase | H2O + xanthosine => D-ribose + Xanthine | cytosol | 3.2.2.8 | HMPREF9548_RS13880 or HMPREF9548_RS04780 | -
NTD10: 5-Nucleotidase (XMP) | H2O + Xanthosine 5-phosphate => phosphate + xanthosine | cytosol | 3.1.3.5 | HMPREF9548_RS13100 | -
RNDR1: Ribonucleoside-Diphosphate Reductase (ADP) | ADP + Reduced thioredoxin => dADP + H2O + Oxidized thioredoxin | cytosol | 1.17.4.1 | HMPREF9548_RS04450 or (HMPREF9548_RS19015 and HMPREF9548_RS19005 and HMPREF9548_RS19010) or HMPREF9548_RS04455 | -
RNDR2: Ribonucleoside-Diphosphate Reductase (GDP) | GDP + Reduced thioredoxin => dGDP + H2O + Oxidized thioredoxin | cytosol | 1.17.4.1 | HMPREF9548_RS04450 or (HMPREF9548_RS19010 and HMPREF9548_RS19005 and HMPREF9548_RS19015) or HMPREF9548_RS04455 | -
RNDR4: Ribonucleoside-Diphosphate Reductase (UDP) | Reduced thioredoxin + UDP => dUDP + H2O + Oxidized thioredoxin | cytosol | 1.17.4.1 | HMPREF9548_RS04450 or (HMPREF9548_RS19010 and HMPREF9548_RS19005 and HMPREF9548_RS19015) or HMPREF9548_RS04455 | -
RNTR1: ribonucleoside-triphosphate reductase (ATP) | ATP + Reduced thioredoxin => dATP + H2O + Oxidized thioredoxin | cytosol | 1.17.4.2 | HMPREF9548_RS18515 | -
RNTR2: ribonucleoside-triphosphate reductase (GTP) | GTP + Reduced thioredoxin => dGTP + H2O + Oxidized thioredoxin | cytosol | 1.17.4.2 | HMPREF9548_RS18515 | -
SADT: Sulfate Adenylyltransferase | ATP + H+ + sulfate => 5-adenylyl sulfate(2-) + Diphosphate | cytosol | 2.7.7.4 | 749545.3.510_9.peg or 749545.3.511_10.peg | -
ADSK: Adenylyl-Sulfate Kinase | 5-adenylyl sulfate(2-) + ATP => ADP + H+ + Phosphoadenosine phosphosulfate | cytosol | 2.7.1.25 | 749545.3.509.peg | -
TMDK1: Thymidine Kinase (ATP:Thymidine) | ATP + Thymidine => ADP + dTMP + H+ | cytosol | 2.7.1.145, 2.7.1.21 | (HMPREF9548_RS03355 or WP_000068079.1) or WP_001173673.1 | -
UMPK: UMP Kinase | ATP + UMP <=> ADP + UDP | cytosol | 2.7.4.14, 2.7.4.22, 2.7.4.4 | (HMPREF9548_RS13130 or WP_001696974.1) or (WP_001295237.1 or HMPREF9548_RS16090 or HMPREF9548_RS12470) | -
CYTDK3: ITPcytidine 5-phosphotransferase | Cytidine + ITP(3-) => CMP + H+ + IDP(3-) | cytosol | 2.7.4.14 | (HMPREF9548_RS08210 or WP_000125016.1) or (HMPREF9548_RS17075 or WP_000808376.1) | -
NDPK9: Nucleoside-Diphosphate Kinase (ATP:IDP) | ATP + IDP(3-) <=> ADP + ITP(3-) | cytosol | 2.7.4.6 | HMPREF9548_RS01370 or WP_000963837.1 | -